One subsystem of SRR9205603.asm1 (Gibbons-Lab/2021_microbiome_course_data), a genome-scale metabolic model of an organism or community that the file does not name: 21 reactions and 29 genes.
The model file names no subsystems; reactions are grouped by the subsystem or pathway that their identifiers have in BiGG, VMH, KEGG or MetaCyc, so a group may be only a fragment of its pathway.

1. 3-deoxy-D-arabino-heptulosonate 7-phosphate synthetase, EC 2.5.1.54
   D-Erythrose 4-phosphate + H2O + Phosphoenolpyruvate => 2-Dehydro-3-deoxy-D-arabino-heptonate 7-phosphate + Phosphate  (cytosol)
   Genes: k141_150_12

2. 3-dehydroquinate synthase, EC 4.2.3.4
   2-Dehydro-3-deoxy-D-arabino-heptonate 7-phosphate => 3-Dehydroquinate + Phosphate  (cytosol)
   Genes: k141_120_18 or k141_86_49

3. 3-dehydroquinate dehydratase, irreversible, EC 4.2.1.10
   3-Dehydroquinate => 3-Dehydroshikimate + H2O  (cytosol)
   Genes: k141_26_35 or k141_69_4 or k141_86_49

4. Shikimate dehydrogenase, EC 1.1.1.25, 1.1.1.282
   3-Dehydroshikimate + H+ + NADPH <=> NADP+ + Shikimate  (cytosol)
   Genes: k141_140_5 or k141_86_49

5. Shikimate kinase, EC 2.7.1.71
   ATP + Shikimate => ADP + H+ + Shikimate 5-phosphate  (cytosol)
   Genes: k141_120_18 or k141_137_12 or k141_86_49

6. 3-phosphoshikimate 1-carboxyvinyltransferase, EC 2.5.1.19
   Phosphoenolpyruvate + Shikimate 5-phosphate <=> 5-O-(1-Carboxyvinyl)-3-phosphoshikimate + Phosphate  (cytosol)
   Genes: k141_86_49

7. Chorismate synthase, EC 4.2.3.5
   5-O-(1-Carboxyvinyl)-3-phosphoshikimate => Chorismate + Phosphate  (cytosol)
   Genes: k141_146_23

8. Anthranilate synthase, EC 4.1.3.27
   Chorismate + L-Glutamine => Anthranilate + L-Glutamate + H+ + Pyruvate  (cytosol)
   Genes: k141_39_47 or k141_39_48 or (k141_39_46 and k141_39_48) or (k141_39_47 and k141_39_48)

9. Anthranilate phosphoribosyltransferase, EC 2.4.2.18
   Anthranilate + 5-Phospho-alpha-D-ribose 1-diphosphate => Diphosphate + N-(5-Phospho-D-ribosyl)anthranilate  (cytosol)
   Genes: k141_39_46 or k141_39_47 or k141_39_48

10. Phosphoribosylanthranilate isomerase (irreversible), EC 5.3.1.24
   N-(5-Phospho-D-ribosyl)anthranilate => 1-(2-Carboxyphenylamino)-1-deoxy-D-ribulose 5-phosphate  (cytosol)
   Genes: k141_39_44 or k141_39_45 or k141_82_26

11. Indole-3-glycerol-phosphate synthase, EC 4.1.1.48
   1-(2-Carboxyphenylamino)-1-deoxy-D-ribulose 5-phosphate + H+ => C'-(3-Indolyl)-glycerol 3-phosphate + CO2 + H2O  (cytosol)
   Genes: k141_39_44 or k141_39_45 or k141_39_47

12. Tryptophan synthase (indoleglycerol phosphate), EC 4.2.1.20
   C'-(3-Indolyl)-glycerol 3-phosphate + L-Serine => Glyceraldehyde 3-phosphate + H2O + L-Tryptophan  (cytosol)
   Genes: k141_39_43 or k141_39_49 or (k141_106_50 and k141_39_43) or (k141_39_43 and k141_39_49) or (k141_106_50 and k141_39_43 and k141_39_49)

13. Tryptophanase (L-tryptophan), EC 4.1.99.1
   H2O + L-Tryptophan <=> Indole + Ammonium + Pyruvate  (cytosol)
   Genes: k141_78_171

14. Tryptophan synthase (indole), EC 4.2.1.122, 4.2.1.20
   Indole + L-Serine => H2O + L-Tryptophan  (cytosol)
   Genes: k141_106_50 or k141_39_49 or (k141_39_43 and k141_39_49)

15. Tryptophan synthase (indoleglycerol phosphate), EC 4.1.2.8, 4.2.1.20
   C'-(3-Indolyl)-glycerol 3-phosphate => Glyceraldehyde 3-phosphate + Indole  (cytosol)
   Genes: k141_39_43 or k141_39_49 or (k141_39_43 and k141_39_49)

16. Phenylalanine transaminase, EC 2.6.1.1, 2.6.1.5, 2.6.1.57, 2.6.1.9
   2-Oxoglutarate + L-Phenylalanine <=> L-Glutamate + Phenylpyruvate  (cytosol)
   Genes: k141_111_87 or k141_126_10 or k141_135_59 or k141_150_11 or k141_59_174 or k141_86_173 or k141_86_200 or k141_93_38 or (k141_39_64 and k141_93_38)

17. Tyrosine transaminase, EC 2.6.1.1, 2.6.1.5, 2.6.1.57, 2.6.1.9
   2-Oxoglutarate + L-Tyrosine <=> 3-(4-Hydroxyphenyl)pyruvate + L-Glutamate  (cytosol)
   Genes: k141_111_87 or k141_126_10 or k141_135_59 or k141_150_11 or k141_59_174 or k141_86_200 or k141_93_38 or (k141_39_64 and k141_93_38)

18. Tyrosine transaminase  irreversible, EC 2.6.1.1, 2.6.1.5, 2.6.1.57, 2.6.1.9
   3-(4-Hydroxyphenyl)pyruvate + L-Glutamate => 2-Oxoglutarate + L-Tyrosine  (cytosol)
   Genes: k141_59_174 or k141_86_173 or k141_86_200

19. Chorismate mutase, EC 5.4.99.5
   Chorismate => Prephenate  (cytosol)
   Genes: k141_150_10 or k141_150_12 or k141_150_13

20. Prephenate dehydrogenase, EC 1.3.1.12
   NAD+ + Prephenate => 3-(4-Hydroxyphenyl)pyruvate + CO2 + NADH  (cytosol)
   Genes: k141_150_13

21. Prephenate dehydratase, EC 4.2.1.51, 4.2.1.91
   H+ + Prephenate => CO2 + H2O + Phenylpyruvate  (cytosol)
   Genes: k141_150_10

Genes: k141_39_46, k141_39_47, k141_39_48, k141_150_10, k141_150_12, k141_150_13, k141_146_23, k141_120_18, k141_86_49, k141_26_35, k141_69_4, k141_39_44, k141_39_45, k141_111_87, k141_126_10, k141_135_59, k141_150_11, k141_59_174, k141_86_173, k141_86_200, k141_93_38, k141_39_64, k141_82_26, k141_140_5, k141_137_12, k141_78_171, k141_39_43, k141_39_49, k141_106_50

Subsystem: Tyrosine, Tryptophan, and Phenylalanine Metabolism